AGORA2 Aeromonas dhakensis 173: Alanine and aspartate metabolism
Organism: Aeromonas dhakensis 173
14 reactions and 22 genes.

1. L-alanine dehydrogenase (ALAD_L), EC 1.4.1.1
   L-alanine + H2O + NAD+ → H+ + NADH + Ammonium + Pyruvate  (cytosol)
   Genes: 1268076.3.519.peg

2. ala-L[c]:3-oxopropanoate aminotransferase (L_ALAOPAT), EC 2.6.1.18
   2-methyl-3-oxopropanoate + L-alanine ⇌ (S)-3-aminoisobutyric acid + Pyruvate  (cytosol)
   Genes: F879_RS0109640 or F879_RS0102615
   MetaNetX MNXR6030

3. Alanine Racemase (ALAR), EC 5.1.1.1
   L-alanine ⇌ D-alanine  (cytosol)
   Genes: 1268076.3.858.peg or 1268076.3.925.peg or 1268076.3.1377.peg
   Rhea 20252; KEGG R00401; MetaNetX MNXR95693

4. D-alanine--D-alanine ligase (EC 6.3.2.4) (ALAALA)
   2 D-alanine + ATP → ADP + D-Alanyl-D-alanine + H+ + phosphate  (cytosol)
   MetaNetX MNXR614

5. D-Amino acid dehydrogenase (DAAD), EC 1.4.99.1
   D-alanine + FAD + H2O → FADH2 + Ammonium + Pyruvate  (cytosol)
   Genes: F879_RS0114215 or WP_017780072.1
   MetaNetX MNXR82105

6. N-Acetyl-L-Aspartate Amidohydrolase (NACASPAH), EC 3.5.1.15
   N-acetyl-L-aspartate(2-) + H2O → Acetate + L-aspartate  (cytosol)
   Genes: F879_RS0109330
   MetaNetX MNXR101806

7. Argininosuccinate Synthase (ARGSS), EC 6.3.4.5
   L-aspartate + ATP + L-citrulline → AMP + N(omega)-(L-Arginino)succinate + H+ + Diphosphate  (cytosol)
   Genes: 1268076.3.3333_23.peg
   Rhea 10935; KEGG R01954; MetaNetX MNXR95949

8. Argininosuccinate Lyase (ARGSL), EC 4.3.2.1
   N(omega)-(L-Arginino)succinate ⇌ L-arginine + Fumarate  (cytosol)
   Genes: 1268076.3.3334_26.peg or 1268076.3.4014_25.peg
   Rhea 24023; KEGG R01086; MetaNetX MNXR95948

9. Asparagine Synthase (Glutamine-Hydrolysing) (ASNS1), EC 6.3.5.4
   L-aspartate + ATP + L-glutamine + H2O → AMP + L-asparagine + L-glutamate + H+ + Diphosphate  (cytosol)
   Genes: 1268076.3.803_11.peg
   Rhea 12231; KEGG R00578; MetaNetX MNXR96059

10. L-Asparagine:hydroxylamine gamma-aspartyltransferase (HAGAT)
   L-asparagine + H+ + Hydroxylamine ⇌ L-Aspartylhydroxamate + Ammonium  (cytosol)
   Genes: WP_005300205.1

11. L-Asparagine Amidohydrolase / Cyanoamino Acid Metabolism / Nitrogen Metabolism Ec:3.5.1.1 Ec:3.5.1.38 (r0127)
   L-asparagine + H2O → L-aspartate + Ammonium  (cytosol)
   Genes: 1268076.3.1215_15.peg
   MetaNetX MNXR81754

12. asparagine synthetase (ASNS2), EC 6.3.1.1
   L-aspartate + ATP + Ammonium → AMP + L-asparagine + H+ + Diphosphate  (cytosol)
   Genes: 1268076.3.1576.peg
   MetaNetX MNXR81756

13. L-aspartase (ASPT), EC 4.3.1.1
   L-aspartate → Fumarate + Ammonium  (cytosol)
   Genes: F879_RS0121235 or WP_005309505.1
   Rhea 16604; KEGG R00490; MetaNetX MNXR96099

14. Aspartate Transaminase (ASPTA), EC 2.6.1.1
   2-Oxoglutarate + L-aspartate ⇌ L-glutamate + Oxaloacetate  (cytosol)
   Genes: 1268076.3.1017.peg or 1268076.3.3462.peg or 1268076.3.661.peg or 1268076.3.836.peg
   Rhea 21827; KEGG R00355; MetaNetX MNXR96079